One subsystem of AGORA2 Myroides odoratimimus CCUG 12700, a genome-scale metabolic model of Myroides odoratimimus CCUG 12700, version 2.01: 225 reactions.
Reactions are grouped by the subsystem they have in other AGORA2 strains.

1. meso-2,6-Diaminoheptanedioate diffusion extracellular to periplasm
   meso-2,6-Diaminoheptanedioate [extracellular] <=> meso-2,6-Diaminoheptanedioate [periplasm]

2. meso-2,6-Diaminoheptanedioate transport via proton symport, reversible, periplasmatic
   meso-2,6-Diaminoheptanedioate [periplasm] + H+ [periplasm] <=> meso-2,6-Diaminoheptanedioate [cytoplasm] + H+ [cytoplasm]

3. 2-Hydroxyphenylacetate diffusion extracellular to periplasm
   2-Hydroxyphenylacetate [extracellular] <=> 2-Hydroxyphenylacetate [periplasm]

4. 2-Hydroxyphenylacetate transport in via proton symport reversible, periplasmatic
   2-Hydroxyphenylacetate [periplasm] + H+ [periplasm] <=> 2-Hydroxyphenylacetate [cytoplasm] + H+ [cytoplasm]

5. 5-Fluorouracil diffusion extracellular to periplasm
   5-Fluorouracil [extracellular] <=> 5-Fluorouracil [periplasm]

6. 5-Fluorouracil transport via Faciliated Diffusion, periplasmatic
   5-Fluorouracil [periplasm] <=> 5-Fluorouracil [cytoplasm]

7. 7-Aminoclonazepam diffusion extracellular to periplasm
   7-Aminoclonazepam [extracellular] <=> 7-Aminoclonazepam [periplasm]

8. 7-Aminoclonazepam transport, reversible, hypothetical reaction, periplasmatic
   7-Aminoclonazepam [periplasm] <=> 7-Aminoclonazepam [cytoplasm]

9. Adenosine diffusion extracellular to periplasm
   Adenosine [extracellular] <=> Adenosine [periplasm]

10. Adenosine Transport Cnt3, periplasmatic
   Adenosine [periplasm] + H+ [periplasm] <=> Adenosine [cytoplasm] + H+ [cytoplasm]

11. Adenosylcobalamin diffusion extracellular to periplasm
   Adenosylcobalamin [extracellular] <=> Adenosylcobalamin [periplasm]

12. Adenosylcobalamin transport via ABC system, periplasmatic
   Adenosylcobalamin [periplasm] + ATP [cytoplasm] + H2O [cytoplasm] => Adenosylcobalamin [cytoplasm] + ADP [cytoplasm] + H+ [cytoplasm] + phosphate [cytoplasm]

13. 2-Oxoglutarate diffusion extracellular to periplasm
   2-Oxoglutarate [extracellular] <=> 2-Oxoglutarate [periplasm]

14. 2-oxoglutarate reversible transport via symport, periplasmatic
   2-Oxoglutarate [periplasm] + H+ [periplasm] <=> 2-Oxoglutarate [cytoplasm] + H+ [cytoplasm]

15. L-alanyl-L-aspartate diffusion extracellular to periplasm
   L-alanyl-L-aspartate [extracellular] <=> L-alanyl-L-aspartate [periplasm]

16. L-alanyl-L-aspartate transport via ABC system, periplasmatic
   L-alanyl-L-aspartate [periplasm] + ATP [cytoplasm] + H2O [cytoplasm] => ADP [cytoplasm] + L-alanyl-L-aspartate [cytoplasm] + H+ [cytoplasm] + phosphate [cytoplasm]

17. L-alanyl-L-glutamine diffusion extracellular to periplasm
   L-alanyl-L-glutamine [extracellular] <=> L-alanyl-L-glutamine [periplasm]

18. L-alanyl-L-glutamine transport via ABC system, periplasmatic
   L-alanyl-L-glutamine [periplasm] + ATP [cytoplasm] + H2O [cytoplasm] => ADP [cytoplasm] + L-alanyl-L-glutamine [cytoplasm] + H+ [cytoplasm] + phosphate [cytoplasm]

19. L-alanyl-L-glutamate diffusion extracellular to periplasm
   L-alanyl-L-glutamate [extracellular] <=> L-alanyl-L-glutamate [periplasm]

20. L-alanyl-L-glutamate transport via ABC system, periplasmatic
   L-alanyl-L-glutamate [periplasm] + ATP [cytoplasm] + H2O [cytoplasm] => ADP [cytoplasm] + L-alanyl-L-glutamate [cytoplasm] + H+ [cytoplasm] + phosphate [cytoplasm]

21. L-alanylglycine diffusion extracellular to periplasm
   L-alanylglycine [extracellular] <=> L-alanylglycine [periplasm]

22. L-alanylglycine transport via ABC system, periplasmatic
   L-alanylglycine [periplasm] + ATP [cytoplasm] + H2O [cytoplasm] => ADP [cytoplasm] + L-alanylglycine [cytoplasm] + H+ [cytoplasm] + phosphate [cytoplasm]

23. L-alanyl-L-histidine diffusion extracellular to periplasm
   L-alanyl-L-histidine [extracellular] <=> L-alanyl-L-histidine [periplasm]

24. L-alanyl-L-histidine transport via ABC system, periplasmatic
   L-alanyl-L-histidine [periplasm] + ATP [cytoplasm] + H2O [cytoplasm] => ADP [cytoplasm] + L-alanyl-L-histidine [cytoplasm] + H+ [cytoplasm] + phosphate [cytoplasm]

25. L-alanyl-L-leucine diffusion extracellular to periplasm
   L-alanyl-L-leucine [extracellular] <=> L-alanyl-L-leucine [periplasm]

26. L-alanyl-L-leucine transport via ABC system, periplasmatic
   L-alanyl-L-leucine [periplasm] + ATP [cytoplasm] + H2O [cytoplasm] => ADP [cytoplasm] + L-alanyl-L-leucine [cytoplasm] + H+ [cytoplasm] + phosphate [cytoplasm]

27. L-alanyl-L-threonine diffusion extracellular to periplasm
   L-alanyl-L-threonine [extracellular] <=> L-alanyl-L-threonine [periplasm]

28. L-alanyl-L-threonine transport via ABC system, periplasmatic
   L-alanyl-L-threonine [periplasm] + ATP [cytoplasm] + H2O [cytoplasm] => ADP [cytoplasm] + L-alanyl-L-threonine [cytoplasm] + H+ [cytoplasm] + phosphate [cytoplasm]

29. L-alanine diffusion extracellular to periplasm
   L-alanine [extracellular] <=> L-alanine [periplasm]

30. Alanine-Sodium symporter, periplasmatic
   L-alanine [periplasm] + Sodium [periplasm] <=> L-alanine [cytoplasm] + Sodium [cytoplasm]

31. Allantoin diffusion extracellular to periplasm
   Allantoin [extracellular] <=> Allantoin [periplasm]

32. Allatoin transport in via proton symport, periplasmatic
   Allantoin [periplasm] + H+ [periplasm] <=> Allantoin [cytoplasm] + H+ [cytoplasm]

33. 7-Amino Nitrozepam diffusion extracellular to periplasm
   7-Amino Nitrozepam [extracellular] <=> 7-Amino Nitrozepam [periplasm]

34. 7-Amino Nitrozepam transport, reversible, hypothetical reaction, periplasmatic
   7-Amino Nitrozepam [periplasm] <=> 7-Amino Nitrozepam [cytoplasm]

35. L-asparagine diffusion extracellular to periplasm
   L-asparagine [extracellular] <=> L-asparagine [periplasm]

36. L-asparagine reversible transport via proton symport, periplasmatic
   L-asparagine [periplasm] + H+ [periplasm] <=> L-asparagine [cytoplasm] + H+ [cytoplasm]

37. Brivudine diffusion extracellular to periplasm
   Brivudine [extracellular] <=> Brivudine [periplasm]

38. Brivudine transport in via proton symport, periplasmatic
   Brivudine [periplasm] + H+ [periplasm] => Brivudine [cytoplasm] + H+ [cytoplasm]

39. (E)-5-(2-Bromovinyl)Uracil export, periplasmatic
   (E)-5-(2-Bromovinyl)Uracil [cytoplasm] => (E)-5-(2-Bromovinyl)Uracil [periplasm]

40. (E)-5-(2-Bromovinyl)Uracil diffusion extracellular to periplasm
   (E)-5-(2-Bromovinyl)Uracil [extracellular] <=> (E)-5-(2-Bromovinyl)Uracil [periplasm]

41. Benzamide transport via proton symport, periplasm
   Benzamide [periplasm] + H+ [periplasm] <=> Benzamide [cytoplasm] + H+ [cytoplasm]

42. beta-glucuronidase reaction product export Benzoate, periplasmatic
   benzoate [cytoplasm] => benzoate [periplasm]

43. benzoate diffusion extracellular to periplasm
   benzoate [extracellular] <=> benzoate [periplasm]

44. calcium(2+) diffusion extracellular to periplasm, EC 3.6.3.8
   calcium(2+) [extracellular] <=> calcium(2+) [periplasm]

45. Calcium transport via proton antiport, irreversible, periplasmatic
   calcium(2+) [periplasm] + H+ [cytoplasm] => calcium(2+) [cytoplasm] + H+ [periplasm]

46. Cob(I)alamin diffusion extracellular to periplasm
   Cob(I)alamin [extracellular] <=> Cob(I)alamin [periplasm]

47. Cob(1)alamin transport via ABC system, periplasmatic, EC 3.6.3.33
   ATP [cytoplasm] + Cob(I)alamin [periplasm] + H2O [cytoplasm] => ADP [cytoplasm] + Cob(I)alamin [cytoplasm] + H+ [cytoplasm] + phosphate [cytoplasm]

48. Cob(II)alamin diffusion extracellular to periplasm
   Cob(II)alamin [extracellular] <=> Cob(II)alamin [periplasm]

49. Cob(II)alamin transport via ABC system, periplasmatic
   ATP [cytoplasm] + Cob(II)alamin [periplasm] + H2O [cytoplasm] => ADP [cytoplasm] + Cob(II)alamin [cytoplasm] + H+ [cytoplasm] + phosphate [cytoplasm]

50. cadmium transport out via ABC system, periplasmatic
   ATP [cytoplasm] + Cadmium [cytoplasm] + H2O [cytoplasm] => ADP [cytoplasm] + Cadmium [periplasm] + H+ [cytoplasm] + phosphate [cytoplasm]

51. Cadmium diffusion extracellular to periplasm
   Cadmium [extracellular] <=> Cadmium [periplasm]

52. L-cysteinylglycine diffusion extracellular to periplasm
   L-cysteinylglycine [extracellular] <=> L-cysteinylglycine [periplasm]

53. L-cysteinylglycine transport via ABC system, periplasmatic
   ATP [cytoplasm] + L-cysteinylglycine [periplasm] + H2O [cytoplasm] => ADP [cytoplasm] + L-cysteinylglycine [cytoplasm] + H+ [cytoplasm] + phosphate [cytoplasm]

54. Chloramphenicol diffusion extracellular to periplasm
   Chloramphenicol [extracellular] <=> Chloramphenicol [periplasm]

55. Chloramphenicol transport, reversible, hypothetical reaction, periplasmatic
   Chloramphenicol [periplasm] <=> Chloramphenicol [cytoplasm]

56. Choline diffusion extracellular to periplasm
   Choline [extracellular] <=> Choline [periplasm]

57. choline transport via proton symport, reversible, periplasmatic
   Choline [periplasm] + H+ [periplasm] <=> Choline [cytoplasm] + H+ [cytoplasm]

58. Chloride diffusion extracellular to periplasm
   Chloride [extracellular] <=> Chloride [periplasm]

59. Major Facilitator(MFS) TCDB:2.A.1.14.6, periplasmatic
   Chloride [periplasm] <=> Chloride [cytoplasm]

60. carbon dioxide diffusion extracellular to periplasm
   CO2 [extracellular] <=> CO2 [periplasm]

61. CO2 Transporter via Diffusion, periplasmatic
   CO2 [periplasm] <=> CO2 [cytoplasm]

62. Co2+ diffusion extracellular to periplasm
   Co2+ [extracellular] <=> Co2+ [periplasm]

63. cobalt transport in/out via permease (no H+), periplasmatic
   Co2+ [cytoplasm] <=> Co2+ [periplasm]

64. chromate transport out via proton antiport, periplasmatic
   chromate [cytoplasm] + H+ [periplasm] <=> chromate [periplasm] + H+ [cytoplasm]

65. chromate diffusion extracellular to periplasm
   chromate [extracellular] <=> chromate [periplasm]

66. cytosine diffusion extracellular to periplasm
   cytosine [extracellular] <=> cytosine [periplasm]

67. cytosine transport inout via proton symporter, periplasmatic
   cytosine [periplasm] + H+ [periplasm] <=> cytosine [cytoplasm] + H+ [cytoplasm]

68. Cu2+ diffusion extracellular to periplasm
   Cu2+ [extracellular] <=> Cu2+ [periplasm]

69. Copper transport via ABC system, periplasmatic
   ATP [cytoplasm] + Cu2+ [periplasm] + H2O [cytoplasm] => ADP [cytoplasm] + Cu2+ [cytoplasm] + H+ [cytoplasm] + phosphate [cytoplasm]

70. Copper export via ATPase, periplasmatic
   ATP [cytoplasm] + Cu2+ [cytoplasm] + H2O [cytoplasm] => ADP [cytoplasm] + Cu2+ [periplasm] + H+ [cytoplasm] + phosphate [cytoplasm]

71. Cytidine diffusion extracellular to periplasm
   Cytidine [extracellular] <=> Cytidine [periplasm]

72. Cytidine Transport in via Proton Symport, Reversible, periplasmatic
   Cytidine [periplasm] + H+ [periplasm] <=> Cytidine [cytoplasm] + H+ [cytoplasm]

73. Clonazepam diffusion extracellular to periplasm
   Clonazepam [extracellular] <=> Clonazepam [periplasm]

74. Clonazepam transport, reversible, hypothetical reaction, periplasmatic
   Clonazepam [periplasm] <=> Clonazepam [cytoplasm]

75. 2-deoxyadenosine diffusion extracellular to periplasm
   2-deoxyadenosine [extracellular] <=> 2-deoxyadenosine [periplasm]

76. deoxyadenosine transport in via proton symport reversible, periplasmatic
   2-deoxyadenosine [periplasm] + H+ [periplasm] <=> 2-deoxyadenosine [cytoplasm] + H+ [cytoplasm]

77. Deoxycytidine diffusion extracellular to periplasm
   Deoxycytidine [extracellular] <=> Deoxycytidine [periplasm]

78. deoxycytidine transport in via proton symport reversible, periplasmatic
   Deoxycytidine [periplasm] + H+ [periplasm] <=> Deoxycytidine [cytoplasm] + H+ [cytoplasm]

79. Gemcitabine diffusion extracellular to periplasm
   Gemcitabine [extracellular] <=> Gemcitabine [periplasm]

80. Gemcitabine (2,2-difluorodeoxycytidine) Purine nucleoside ABC transporter, periplasmatic
   ATP [cytoplasm] + Gemcitabine [periplasm] + H2O [cytoplasm] => ADP [cytoplasm] + Gemcitabine [cytoplasm] + H+ [cytoplasm] + phosphate [cytoplasm]

81. 2,2-Difluorodeoxyuridine export, periplasmatic
   2,2-Difluorodeoxyuridine [cytoplasm] => 2,2-Difluorodeoxyuridine [periplasm]

82. 2,2-Difluorodeoxyuridine diffusion extracellular to periplasm
   2,2-Difluorodeoxyuridine [extracellular] <=> 2,2-Difluorodeoxyuridine [periplasm]

83. Deoxyguanosine diffusion extracellular to periplasm
   Deoxyguanosine [extracellular] <=> Deoxyguanosine [periplasm]

84. deoxyguanosine transport in via proton symport, periplasmatic
   Deoxyguanosine [periplasm] + H+ [periplasm] => Deoxyguanosine [cytoplasm] + H+ [cytoplasm]

85. Deoxyinosine diffusion extracellular to periplasm
   Deoxyinosine [extracellular] <=> Deoxyinosine [periplasm]

86. deoxyinosine transport in via proton symport, periplasmatic
   Deoxyinosine [periplasm] + H+ [periplasm] => Deoxyinosine [cytoplasm] + H+ [cytoplasm]

87. Deoxyuridine diffusion extracellular to periplasm
   Deoxyuridine [extracellular] <=> Deoxyuridine [periplasm]

88. deoxyuridine transport in via proton symport, periplasmatic
   Deoxyuridine [periplasm] + H+ [periplasm] => Deoxyuridine [cytoplasm] + H+ [cytoplasm]

89. 5-Fluorocytosine diffusion extracellular to periplasm
   5-Fluorocytosine [extracellular] <=> 5-Fluorocytosine [periplasm]

90. 5-fluorocytosine transport via Faciliated Diffusion, periplasmatic
   5-Fluorocytosine [periplasm] <=> 5-Fluorocytosine [cytoplasm]

91. Fe2+ diffusion extracellular to periplasm
   Fe2+ [extracellular] <=> Fe2+ [periplasm]

92. iron (II) transport via ABC system, periplasmatic
   ATP [cytoplasm] + Fe2+ [periplasm] + H2O [cytoplasm] => ADP [cytoplasm] + Fe2+ [cytoplasm] + H+ [cytoplasm] + phosphate [cytoplasm]

93. Fe3+ diffusion extracellular to periplasm
   Fe3+ [extracellular] <=> Fe3+ [periplasm]

94. iron (III) transport via ABC system, periplasmatic, EC 3.6.3.30
   ATP [cytoplasm] + Fe3+ [periplasm] + H2O [cytoplasm] => ADP [cytoplasm] + Fe3+ [cytoplasm] + H+ [cytoplasm] + phosphate [cytoplasm]

95. Ferrichrome diffusion extracellular to periplasm
   Ferrichrome [extracellular] <=> Ferrichrome [periplasm]

96. Ferrichrome transport via ABC module, periplasmatic, EC 3.6.3.34
   ATP [cytoplasm] + Ferrichrome [periplasm] + H2O [cytoplasm] => ADP [cytoplasm] + Ferrichrome [cytoplasm] + H+ [cytoplasm] + phosphate [cytoplasm]

97. glycolaldehyde diffusion extracellular to periplasm
   glycolaldehyde [extracellular] <=> glycolaldehyde [periplasm]

98. Glycoaldehydye reversible transport, periplasmatic
   glycolaldehyde [periplasm] <=> glycolaldehyde [cytoplasm]

99. L-glutamate diffusion extracellular to periplasm
   L-glutamate [extracellular] <=> L-glutamate [periplasm]

100. L-glutamate transport via proton symport, reversible, periplasmatic
   L-glutamate [periplasm] + H+ [periplasm] <=> L-glutamate [cytoplasm] + H+ [cytoplasm]

101. Major Facilitator (Mfs) Tcdb:2.A.18.6.3, periplasmatic
   L-glutamate [periplasm] + Sodium [periplasm] => L-glutamate [cytoplasm] + Sodium [cytoplasm]

102. Glycyl-L-asparagine diffusion extracellular to periplasm
   Glycyl-L-asparagine [extracellular] <=> Glycyl-L-asparagine [periplasm]

103. Glycyl-L-asparagine transport via ABC system, periplasmatic
   ATP [cytoplasm] + Glycyl-L-asparagine [periplasm] + H2O [cytoplasm] => ADP [cytoplasm] + Glycyl-L-asparagine [cytoplasm] + H+ [cytoplasm] + phosphate [cytoplasm]

104. Glycyl-L-aspartate diffusion extracellular to periplasm
   Glycyl-L-aspartate [extracellular] <=> Glycyl-L-aspartate [periplasm]

105. Glycyl-L-aspartate transport via ABC system, periplasmatic
   ATP [cytoplasm] + Glycyl-L-aspartate [periplasm] + H2O [cytoplasm] => ADP [cytoplasm] + Glycyl-L-aspartate [cytoplasm] + H+ [cytoplasm] + phosphate [cytoplasm]

106. Gly-Cys diffusion extracellular to periplasm
   Gly-Cys [extracellular] <=> Gly-Cys [periplasm]

107. Gly-Cys ABC transporter, periplasmatic
   ATP [cytoplasm] + Gly-Cys [periplasm] + H2O [cytoplasm] => ADP [cytoplasm] + Gly-Cys [cytoplasm] + H+ [cytoplasm] + phosphate [cytoplasm]

108. Glycerol diffusion extracellular to periplasm
   Glycerol [extracellular] <=> Glycerol [periplasm]

109. Glycerol Transport via Channel, periplasmatic
   Glycerol [cytoplasm] <=> Glycerol [periplasm]

110. Glycyl-L-glutamine diffusion extracellular to periplasm
   Glycyl-L-glutamine [extracellular] <=> Glycyl-L-glutamine [periplasm]

111. Glycyl-L-glutamine transport via ABC system, periplasmatic
   ATP [cytoplasm] + Glycyl-L-glutamine [periplasm] + H2O [cytoplasm] => ADP [cytoplasm] + Glycyl-L-glutamine [cytoplasm] + H+ [cytoplasm] + phosphate [cytoplasm]

112. Glycyl-L-glutamate diffusion extracellular to periplasm
   Glycyl-L-glutamate [extracellular] <=> Glycyl-L-glutamate [periplasm]

113. Glycyl-L-glutamate transport via ABC system, periplasmatic
   ATP [cytoplasm] + Glycyl-L-glutamate [periplasm] + H2O [cytoplasm] => ADP [cytoplasm] + Glycyl-L-glutamate [cytoplasm] + H+ [cytoplasm] + phosphate [cytoplasm]

114. Glycylleucine diffusion extracellular to periplasm
   Glycylleucine [extracellular] <=> Glycylleucine [periplasm]

115. Transport of Glycylleucine by the Apical Pept1 Amino Acid Transporters, periplasmatic
   Glycylleucine [periplasm] + H+ [periplasm] => Glycylleucine [cytoplasm] + H+ [cytoplasm]

116. Glycyl-L-methionine diffusion extracellular to periplasm
   Glycyl-L-methionine [extracellular] <=> Glycyl-L-methionine [periplasm]

117. Glycyl-L-methionine transport via ABC system, periplasmatic
   ATP [cytoplasm] + Glycyl-L-methionine [periplasm] + H2O [cytoplasm] => ADP [cytoplasm] + Glycyl-L-methionine [cytoplasm] + H+ [cytoplasm] + phosphate [cytoplasm]

118. Glycylphenylalanine diffusion extracellular to periplasm
   Glycylphenylalanine [extracellular] <=> Glycylphenylalanine [periplasm]

119. Glycyl-L-phenylalanine transport via ABC system, periplasmatic
   ATP [cytoplasm] + Glycylphenylalanine [periplasm] + H2O [cytoplasm] => ADP [cytoplasm] + Glycylphenylalanine [cytoplasm] + H+ [cytoplasm] + phosphate [cytoplasm]

120. Glycylproline diffusion extracellular to periplasm
   Glycylproline [extracellular] <=> Glycylproline [periplasm]

121. Glycyl-L-proline transport via ABC system, periplasmatic
   ATP [cytoplasm] + Glycylproline [periplasm] + H2O [cytoplasm] => ADP [cytoplasm] + Glycylproline [cytoplasm] + H+ [cytoplasm] + phosphate [cytoplasm]

122. Glycyl-L-tyrosine diffusion extracellular to periplasm
   Glycyl-L-tyrosine [extracellular] <=> Glycyl-L-tyrosine [periplasm]

123. Glycyl-L-tyrosine transport via ABC system, periplasmatic
   ATP [cytoplasm] + Glycyl-L-tyrosine [periplasm] + H2O [cytoplasm] => ADP [cytoplasm] + Glycyl-L-tyrosine [cytoplasm] + H+ [cytoplasm] + phosphate [cytoplasm]

124. Guanosine diffusion extracellular to periplasm
   Guanosine [extracellular] <=> Guanosine [periplasm]

125. Guanosine Transport in via Proton Symport Reversible, periplasmatic
   Guanosine [periplasm] + H+ [periplasm] <=> Guanosine [cytoplasm] + H+ [cytoplasm]

126. Water diffusion extracellular to periplasm
   H2O [extracellular] <=> H2O [periplasm]

127. H2O Transport via Diffusion, periplasmatic
   H2O [periplasm] <=> H2O [cytoplasm]

128. Hexadecanoate (n-C16:0) diffusion extracellular to periplasm
   Hexadecanoate (n-C16:0) [extracellular] <=> Hexadecanoate (n-C16:0) [periplasm]

129. Hexadecanoate transport via proton symport, periplasmatic
   H+ [periplasm] + Hexadecanoate (n-C16:0) [periplasm] => H+ [cytoplasm] + Hexadecanoate (n-C16:0) [cytoplasm]

130. Mercury (Hg+2) ABC transporter, periplasmatic
   ATP [cytoplasm] + H2O [cytoplasm] + Hg2+ [cytoplasm] => ADP [cytoplasm] + H+ [cytoplasm] + Hg2+ [periplasm] + phosphate [cytoplasm]

131. Hg2+ diffusion extracellular to periplasm
   Hg2+ [extracellular] <=> Hg2+ [periplasm]

132. Hypoxanthine diffusion extracellular to periplasm
   Hypoxanthine [extracellular] <=> Hypoxanthine [periplasm]

133. Hypoxanthine transport irreversible, periplasmatic
   Hypoxanthine [periplasm] => Hypoxanthine [cytoplasm]

134. proton diffusion extracellular to periplasm
   H+ [extracellular] <=> H+ [periplasm]

135. L-isoleucine diffusion extracellular to periplasm
   L-isoleucine [extracellular] <=> L-isoleucine [periplasm]

136. L-isoleucine reversible transport via proton symport, periplasmatic
   H+ [periplasm] + L-isoleucine [periplasm] <=> H+ [cytoplasm] + L-isoleucine [cytoplasm]

137. Inosine diffusion extracellular to periplasm
   Inosine [extracellular] <=> Inosine [periplasm]

138. Inosine Transport in via Proton Symport, Reversible, periplasmatic
   H+ [periplasm] + Inosine [periplasm] <=> H+ [cytoplasm] + Inosine [cytoplasm]

139. potassium diffusion extracellular to periplasm
   potassium [extracellular] <=> potassium [periplasm]

140. potassium transport via uniport reversible (facilitated diffusion), periplasmatic
   potassium [periplasm] <=> potassium [cytoplasm]

141. potassium proton antiporter irreversible, periplasmatic
   H+ [periplasm] + potassium [cytoplasm] => H+ [cytoplasm] + potassium [periplasm]

142. ZN2t4, periplasmatic
   H+ [periplasm] + potassium [periplasm] + Zinc [cytoplasm] <=> H+ [cytoplasm] + potassium [cytoplasm] + Zinc [periplasm]

143. Zinc diffusion extracellular to periplasm
   Zinc [extracellular] <=> Zinc [periplasm]

144. D-lactate diffusion extracellular to periplasm
   D-lactate [extracellular] <=> D-lactate [periplasm]

145. D-Lactate Transport via Proton Symport, periplasmatic
   H+ [periplasm] + D-lactate [periplasm] <=> H+ [cytoplasm] + D-lactate [cytoplasm]

146. L-lactate diffusion extracellular to periplasm
   L-lactate [extracellular] <=> L-lactate [periplasm]

147. L-Lactate Reversible Transport via Proton Symport, periplasmatic
   H+ [periplasm] + L-lactate [periplasm] <=> H+ [cytoplasm] + L-lactate [cytoplasm]

148. L-leucine diffusion extracellular to periplasm
   L-leucine [extracellular] <=> L-leucine [periplasm]

149. L-leucine reversible transport via proton symport, periplasmatic
   H+ [periplasm] + L-leucine [periplasm] <=> H+ [cytoplasm] + L-leucine [cytoplasm]

150. L-lysine diffusion extracellular to periplasm
   L-lysine [extracellular] <=> L-lysine [periplasm]

151. L-lysine reversible transport via proton symport, periplasmatic
   H+ [periplasm] + L-lysine [periplasm] <=> H+ [cytoplasm] + L-lysine [cytoplasm]

152. (S)-malate(2-) diffusion extracellular to periplasm
   L-malate [extracellular] <=> L-malate [periplasm]

153. na1[c]/malate symporter, periplasmatic
   L-malate [periplasm] + Sodium [periplasm] <=> L-malate [cytoplasm] + Sodium [cytoplasm]

154. L-malate reversible transport via proton symport, periplasmatic
   H+ [periplasm] + L-malate [periplasm] <=> H+ [cytoplasm] + L-malate [cytoplasm]

155. L-methionyl-L-alanine diffusion extracellular to periplasm
   L-methionyl-L-alanine [extracellular] <=> L-methionyl-L-alanine [periplasm]

156. L-methionyl-L-alanine transport via ABC system, periplasmatic
   ATP [cytoplasm] + H2O [cytoplasm] + L-methionyl-L-alanine [periplasm] => ADP [cytoplasm] + H+ [cytoplasm] + L-methionyl-L-alanine [cytoplasm] + phosphate [cytoplasm]

157. L-methionine diffusion extracellular to periplasm
   L-methionine [extracellular] <=> L-methionine [periplasm]

158. L-methionine reversible transport via proton symport, periplasmatic
   H+ [periplasm] + L-methionine [periplasm] <=> H+ [cytoplasm] + L-methionine [cytoplasm]

159. magnesium diffusion extracellular to periplasm
   magnesium [extracellular] <=> magnesium [periplasm]

160. magnesium transport via ABC system, periplasmatic
   ATP [cytoplasm] + H2O [cytoplasm] + magnesium [periplasm] => ADP [cytoplasm] + H+ [cytoplasm] + magnesium [cytoplasm] + phosphate [cytoplasm]

161. magnesium transport in/out via permease (no H+), periplasmatic
   magnesium [cytoplasm] <=> magnesium [periplasm]

162. Mn2+ diffusion extracellular to periplasm
   Mn2+ [extracellular] <=> Mn2+ [periplasm]

163. manganese transport in via proton symport, periplasmatic
   H+ [periplasm] + Mn2+ [periplasm] => H+ [cytoplasm] + Mn2+ [cytoplasm]

164. Menaquinone 7 diffusion extracellular to periplasm
   Menaquinone 7 [extracellular] <=> Menaquinone 7 [periplasm]

165. Menaquinone secretion (menaquinone 7), periplasmatic
   Menaquinone 7 [periplasm] => Menaquinone 7 [cytoplasm]

166. Nitrous oxide diffusion extracellular to periplasm
   Nitrous oxide [extracellular] <=> Nitrous oxide [periplasm]

167. Sodium diffusion extracellular to periplasm
   Sodium [extracellular] <=> Sodium [periplasm]

168. sodium transport out via proton antiport, periplasmatic
   H+ [periplasm] + Sodium [cytoplasm] => H+ [cytoplasm] + Sodium [periplasm]

169. Nitrosochloramphenicol diffusion extracellular to periplasm
   Nitrosochloramphenicol [extracellular] <=> Nitrosochloramphenicol [periplasm]

170. Nitrosochloramphenicol transport, reversible, hypothetical reaction, periplasmatic
   Nitrosochloramphenicol [periplasm] <=> Nitrosochloramphenicol [cytoplasm]

171. Transport of Ammonium ion, periplasmatic
   Ammonium [periplasm] <=> Ammonium [cytoplasm]

172. Ammonium diffusion extracellular to periplasm
   Ammonium [extracellular] <=> Ammonium [periplasm]

173. NMN diffusion extracellular to periplasm
   NMN [extracellular] <=> NMN [periplasm]

174. NMN permease, periplasmatic
   NMN [periplasm] => NMN [cytoplasm]

175. Nitric oxide diffusion extracellular to periplasm
   Nitric oxide [extracellular] <=> Nitric oxide [periplasm]

176. Nitrazepam, Benzalin, Neozepam diffusion extracellular to periplasm
   Nitrazepam, Benzalin, Neozepam [extracellular] <=> Nitrazepam, Benzalin, Neozepam [periplasm]

177. Nitrazepam transport, reversible, hypothetical reaction, periplasmatic
   Nitrazepam, Benzalin, Neozepam [periplasm] <=> Nitrazepam, Benzalin, Neozepam [cytoplasm]

178. O2 transport in via diffusion, periplasmatic
   O2 [periplasm] => O2 [cytoplasm]

179. O2 diffusion extracellular to periplasm
   O2 [extracellular] <=> O2 [periplasm]

180. octadecanoate (n-C18:0) diffusion extracellular to periplasm
   octadecanoate (n-C18:0) [extracellular] <=> octadecanoate (n-C18:0) [periplasm]

181. Octadecanoate transport via proton symport, periplasmatic
   H+ [periplasm] + octadecanoate (n-C18:0) [periplasm] => H+ [cytoplasm] + octadecanoate (n-C18:0) [cytoplasm]

182. Ornithine diffusion extracellular to periplasm
   Ornithine [extracellular] <=> Ornithine [periplasm]

183. orntithine reversible transport in via proton symport, periplasmatic
   H+ [periplasm] + Ornithine [periplasm] <=> H+ [cytoplasm] + Ornithine [cytoplasm]

184. Lead diffusion extracellular to periplasm
   Lead [extracellular] <=> Lead [periplasm]

185. Lead (Pb+2) ABC transporter, periplasmatic
   ATP [cytoplasm] + H2O [cytoplasm] + Lead [cytoplasm] => ADP [cytoplasm] + H+ [cytoplasm] + Lead [periplasm] + phosphate [cytoplasm]

186. Protoheme diffusion extracellular to periplasm
   Protoheme [extracellular] <=> Protoheme [periplasm]

187. Heme transport via ABC system, periplasmatic
   ATP [cytoplasm] + H2O [cytoplasm] + Protoheme [periplasm] => ADP [cytoplasm] + H+ [cytoplasm] + Protoheme [cytoplasm] + phosphate [cytoplasm]

188. L-phenylalanine diffusion extracellular to periplasm
   L-phenylalanine [extracellular] <=> L-phenylalanine [periplasm]

189. L-phenylalanine reversible transport via proton symport, periplasmatic
   H+ [periplasm] + L-phenylalanine [periplasm] <=> H+ [cytoplasm] + L-phenylalanine [cytoplasm]

190. phosphate transport via ABC system, periplasmatic
   ATP [cytoplasm] + H2O [cytoplasm] + phosphate [periplasm] => ADP [cytoplasm] + H+ [cytoplasm] + 2 phosphate [cytoplasm]

191. Transport of Orthophosphate, periplasmatic
   H+ [periplasm] + phosphate [periplasm] <=> H+ [cytoplasm] + phosphate [cytoplasm]

192. hydrogenphosphate diffusion extracellular to periplasm
   phosphate [extracellular] <=> phosphate [periplasm]

193. Diphosphate export via proton symport, periplasmatic
   H+ [cytoplasm] + Diphosphate [cytoplasm] => H+ [periplasm] + Diphosphate [periplasm]

194. Diphosphate diffusion extracellular to periplasm
   Diphosphate [extracellular] <=> Diphosphate [periplasm]

195. L-proline diffusion extracellular to periplasm
   L-proline [extracellular] <=> L-proline [periplasm]

196. L-Proline Reversible Transport via Proton Symport, periplasmatic
   H+ [periplasm] + L-proline [periplasm] <=> H+ [cytoplasm] + L-proline [cytoplasm]

197. Na+/Proline-L Symporter, periplasmatic
   Sodium [periplasm] + L-proline [periplasm] => Sodium [cytoplasm] + L-proline [cytoplasm]

198. R406 diffusion extracellular to periplasm
   R406 [extracellular] <=> R406 [periplasm]

199. R788 (Fostamatinib) diffusion extracellular to periplasm
   R788 (Fostamatinib) [extracellular] <=> R788 (Fostamatinib) [periplasm]

200. L-serine diffusion extracellular to periplasm
   L-serine [extracellular] <=> L-serine [periplasm]

201. L-serine reversible transport via proton symport, periplasmatic
   H+ [periplasm] + L-serine [periplasm] <=> H+ [cytoplasm] + L-serine [cytoplasm]

202. Siroheme diffusion extracellular to periplasm
   Siroheme [extracellular] <=> Siroheme [periplasm]

203. Siroheme transport via ABC system, periplasmatic
   ATP [cytoplasm] + H2O [cytoplasm] + Siroheme [periplasm] => ADP [cytoplasm] + H+ [cytoplasm] + phosphate [cytoplasm] + Siroheme [cytoplasm]

204. sulfate diffusion extracellular to periplasm
   sulfate [extracellular] <=> sulfate [periplasm]

205. sulfate transport in via proton symport, periplasmatic
   H+ [periplasm] + sulfate [periplasm] <=> H+ [cytoplasm] + sulfate [cytoplasm]

206. Spermidine diffusion extracellular to periplasm
   Spermidine [extracellular] <=> Spermidine [periplasm]

207. spermidine transport via ABC system, periplasmatic, EC 3.6.3.31
   ATP [cytoplasm] + H2O [cytoplasm] + Spermidine [periplasm] => ADP [cytoplasm] + H+ [cytoplasm] + phosphate [cytoplasm] + Spermidine [cytoplasm]

208. Sorivudine diffusion extracellular to periplasm
   Sorivudine [extracellular] <=> Sorivudine [periplasm]

209. Sorivudine transport in via proton symport, periplasmatic
   H+ [periplasm] + Sorivudine [periplasm] => H+ [cytoplasm] + Sorivudine [cytoplasm]

210. Succinate diffusion extracellular to periplasm
   Succinate [extracellular] <=> Succinate [periplasm]

211. succinate transport via proton symport, periplasmatic
   H+ [periplasm] + Succinate [periplasm] <=> H+ [cytoplasm] + Succinate [cytoplasm]

212. Thiamin diffusion extracellular to periplasm
   Thiamin [extracellular] <=> Thiamin [periplasm]

213. Thiamine Transport in via Proton Antiport, periplasmatic
   H+ [cytoplasm] + Thiamin [periplasm] <=> H+ [periplasm] + Thiamin [cytoplasm]

214. Thymidine diffusion extracellular to periplasm
   Thymidine [extracellular] <=> Thymidine [periplasm]

215. Thymidine Transport in via Proton Symport Reversible, periplasmatic
   H+ [periplasm] + Thymidine [periplasm] <=> H+ [cytoplasm] + Thymidine [cytoplasm]

216. tetradecanoate (n-C14:0) diffusion extracellular to periplasm
   tetradecanoate (n-C14:0) [extracellular] <=> tetradecanoate (n-C14:0) [periplasm]

217. Tetradecanoate transport via proton symport, periplasmatic
   H+ [periplasm] + tetradecanoate (n-C14:0) [periplasm] => H+ [cytoplasm] + tetradecanoate (n-C14:0) [cytoplasm]

218. L-tyrosine diffusion extracellular to periplasm
   L-tyrosine [extracellular] <=> L-tyrosine [periplasm]

219. L-tyrosine reversible transport via proton symport, periplasmatic
   H+ [periplasm] + L-tyrosine [periplasm] <=> H+ [cytoplasm] + L-tyrosine [cytoplasm]

220. uracil diffusion extracellular to periplasm
   uracil [extracellular] <=> uracil [periplasm]

221. uracil transport in via proton symport, periplasmatic
   H+ [periplasm] + uracil [periplasm] => H+ [cytoplasm] + uracil [cytoplasm]

222. Uridine diffusion extracellular to periplasm
   Uridine [extracellular] <=> Uridine [periplasm]

223. Uridine Transport in via Proton Symport Reversible, periplasmatic
   H+ [periplasm] + Uridine [periplasm] <=> H+ [cytoplasm] + Uridine [cytoplasm]

224. L-valine diffusion extracellular to periplasm
   L-valine [extracellular] <=> L-valine [periplasm]

225. L-valine reversible transport via proton symport, periplasmatic
   H+ [periplasm] + L-valine [periplasm] <=> H+ [cytoplasm] + L-valine [cytoplasm]

Subsystem: Transport, periplasmatic